NAD phosphorylation and dephosphorylation in an organism or community that the file does not name
Subsystem of filtered-Reactions.tbl (DriesClose/Validation-PaRMMoSaHN), a genome-scale metabolic model of an organism or community that the file does not name. It holds 6 reactions and 1 gene.

- ATP + NAD → H+ + ADP + NADP in the cytosol. ATP:NAD+ 2'-phosphotransferase (EC 2.7.1.23), encoded by KDHFCO_02020.
- NAD + GTP → H+ + NADP + GDP in the cytosol. NAD kinase (GTP) (EC 2.7.1.23), encoded by KDHFCO_02020.
- NAD + dATP → H+ + NADP + dADP in the cytosol. NAD kinase (dATP) (EC 2.7.1.23), encoded by KDHFCO_02020.
- NAD + dGTP → H+ + NADP + dGDP in the cytosol. NAD kinase (dGTP) (EC 2.7.1.23), encoded by KDHFCO_02020.
- NAD + dCTP → H+ + NADP + dCDP in the cytosol. NAD kinase (dCTP) (EC 2.7.1.23), encoded by KDHFCO_02020.
- NAD + TTP → H+ + NADP + dTDP in the cytosol. NAD kinase (dTTP) (EC 2.7.1.23), encoded by KDHFCO_02020.